Pyruvate metabolism I: anaplerotic reactions, PEP in Bartonella bacilliformis KC583
Subsystem of Bartonella bacilliformis KC583 SEED model (ModelSEED/ProjectNotebooks), a genome-scale metabolic model of Bartonella bacilliformis KC583. It holds 3 reactions and 3 genes.

1. (S)-Malate:NADP+ oxidoreductase(oxaloacetate-decarboxylating) (rxn00161), EC 1.1.1.38
   NADP + L-Malate -> NADPH + CO2 + Pyruvate  (cytosol)
   Genes: peg.82

2. ATP:pyruvate,orthophosphate phosphotransferase (rxn00151), EC 2.7.9.1
   ATP + Phosphate + Pyruvate + H+ <-> PPi + AMP + Phosphoenolpyruvate  (cytosol)
   Genes: peg.464

3. (S)-Malate:NADP+ oxidoreductase(oxaloacetate-decarboxylating) (rxn00159), EC 1.1.1.38
   NAD + L-Malate -> NADH + CO2 + Pyruvate  (cytosol)
   Genes: peg.302